One subsystem of Path2Models BMID000000141770, a genome-scale metabolic model of Thermobispora bispora (strain ATCC 19993 / DSM 43833 / CBS 139.67 / JCM 10125 / NBRC 14880 / R51): 5 reactions and 13 genes.
The model assigns no subsystems; reactions are grouped by the KEGG pathway of their KEGG reaction, so a group may be only a fragment of its pathway. Arrows are two-way because the pipeline did not curate directions.

- H2O + L-alanine zwitterion + NAD(+) <-> H(+) + NADH(2-) + NH4(+) + pyruvate in the intracellular. L-Alanine:NAD+ oxidoreductase (deaminating) (EC 1.4.1.1), encoded by Tbis_0822 or MetaCyc_GHSI_838_MONOMER. KEGG R00396.
- H2O + NAD(+) + L-glutamate <-> H(+) + NADH(2-) + NH4(+) + 2-oxoglutarate in the intracellular. L-glutamate:NAD+ oxidoreductase (deaminating) (EC 1.4.1.2, 1.4.1.3, 1.4.1.4), encoded by Tbis_0789 or Tbis_2125 or Tbis_1458 or Tbis_1459 or Tbis_2568 or MetaCyc_GHSI_804_MONOMER. KEGG R00243.
- CoA + acetyl phosphate(2-) <-> acetyl-CoA(4-) + phosphate in the intracellular. acetyl-CoA:phosphate acetyltransferase (EC 2.3.1.8), encoded by Tbis_1220 or MetaCyc_GHSI_1243_MONOMER. KEGG R00230.
- taurine + (5-L-Glutamyl)-peptide <-> a peptide + 5-Glutamyl-taurine in the intracellular. (5-L-glutamyl)-peptide:taurine 5-glutamyltransferase (EC 2.3.2.2), encoded by Tbis_0825. KEGG R01687.
- acetyl phosphate(2-) + ADP <-> acetate + ATP in the intracellular. ATP:acetate phosphotransferase (EC 2.7.2.1, 2.7.2.15), encoded by Tbis_1221 or MetaCyc_GHSI_1244_MONOMER. KEGG R00315.

Subsystem: Taurine and hypotaurine metabolism